Carotenoid metabolism in an organism or community that the file does not name
Subsystem of Model Exported from COBRA Toolbox (emilpaulitz/PCM), a genome-scale metabolic model of an organism or community that the file does not name. It holds 88 reactions and 12 genes.

1. geranylgeranyl-diphosphate:geranylgeranyl-diphosphate geranylgeranyltransferase (prephytoene-diphosphate-forming); 2.5.2.32, EC 2.5.1.32, 2.5.1.148
   2 Geranylgeranyl_diphosphate -> Diphosphate, Pyrophosphate + Prephytoene diphosphate  (chloroplast)
   Genes: ATSus_1_5G24820

2. geranylgeranyl-diphosphate:geranylgeranyl-diphosphate geranylgeranyltransferase (prephytoene-diphosphate-forming); 2.5.2.32 (reversible), EC 2.5.1.32, 2.5.1.148
   Diphosphate, Pyrophosphate + Prephytoene diphosphate -> 2 Geranylgeranyl_diphosphate  (chloroplast)
   Genes: ATSus_1_5G24820

3. prephytoene diphosphate:geranylgeranyl-diphosphate geranylgeranyltransferase; 2.5.2.32 (reversible)
   Diphosphate, Pyrophosphate + 15-cis-Phytoene -> Prephytoene diphosphate  (chloroplast)
   Genes: ATSus_1_5G24820

4. prephytoene diphosphate:geranylgeranyl-diphosphate geranylgeranyltransferase; 2.5.2.32
   Prephytoene diphosphate -> Diphosphate, Pyrophosphate + 15-cis-Phytoene  (chloroplast)
   Genes: ATSus_1_5G24820

5. prephytoene diphosphate:geranylgeranyl-diphosphate geranylgeranyltransferase; 2.5.2.32 (reversible), EC 2.5.1.32
   Diphosphate, Pyrophosphate + all-trans-Phytoene -> Prephytoene diphosphate  (chloroplast)
   Genes: ATSus_1_5G24820

6. prephytoene diphosphate:geranylgeranyl-diphosphate geranylgeranyltransferase; 2.5.2.32, EC 2.5.1.32
   Prephytoene diphosphate -> Diphosphate, Pyrophosphate + all-trans-Phytoene  (chloroplast)
   Genes: ATSus_1_5G24820

7. 15-cis-phytoene:plastoquinone oxidoreductase, EC 1.3.5.5
   all-trans-Phytoene + NAD+ -> NADH + H+, proton + all-trans-Phytofluene  (chloroplast)
   Genes: ATSus_1_4G21230

8. 15-cis-phytoene:plastoquinone oxidoreductase (reversible), EC 1.3.5.5
   NADH + H+, proton + all-trans-Phytofluene -> all-trans-Phytoene + NAD+  (chloroplast)
   Genes: ATSus_1_4G21230

9. 15-cis-phytoene:acceptor oxidoreductase (reversible), EC 1.3.5.5, 1.3.99.30
   NADH + H+, proton + all-trans-zeta-Carotene -> all-trans-Phytofluene + NAD+  (chloroplast)
   Genes: ATSus_1_4G21230

10. 15-cis-phytoene:acceptor oxidoreductase, EC 1.3.5.5, 1.3.99.30
   all-trans-Phytofluene + NAD+ -> NADH + H+, proton + all-trans-zeta-Carotene  (chloroplast)
   Genes: ATSus_1_4G21230

11. zeta-Carotene, hydrogen-donor:oxygen oxidoreductase, EC 1.3.5.6, 1.3.99.30
   NADH + O2, oxygen + H+, proton + all-trans-zeta-Carotene -> 2 H2O, water + all-trans-Neurosporene + NAD+  (chloroplast)

12. zeta-Carotene, hydrogen-donor:oxygen oxidoreductase (reversible), EC 1.3.5.6, 1.3.99.30
   2 H2O, water + all-trans-Neurosporene + NAD+ -> NADH + O2, oxygen + H+, proton + all-trans-zeta-Carotene  (chloroplast)

13. Neurosporene, hydrogen-donor:oxygen oxidoreductase, EC 1.3.5.6, 1.3.99.30
   NADH + O2, oxygen + H+, proton + all-trans-Neurosporene -> 2 H2O, water + Lycopene + NAD+  (chloroplast)

14. Neurosporene, hydrogen-donor:oxygen oxidoreductase (reversible), EC 1.3.5.6, 1.3.99.30
   2 H2O, water + Lycopene + NAD+ -> NADH + O2, oxygen + H+, proton + all-trans-Neurosporene  (chloroplast)

15. zeaxanthin,NADH:oxygen oxidoreductase, EC 1.14.15.21
   O2, oxygen + 2 H+, proton + 2 Reduced ferredoxin + Zeaxanthin -> H2O, water + 2 Oxidized ferredoxin + Antheraxanthin  (chloroplast)
   Genes: ATSus_1_5G65640

16. alpha-carotene,reduced ferredoxin [iron-sulfur] cluster:oxygen 3-oxidoreductase (reversible), EC 1.14.15.24
   H2O, water + 2 Oxidized ferredoxin + Zeinoxanthin -> O2, oxygen + 2 H+, proton + 2 Reduced ferredoxin + alpha-Carotene  (chloroplast)
   Genes: ATSus_1_4G32810

17. zeaxanthin,NADH:oxygen oxidoreductase, EC 1.14.15.21
   O2, oxygen + 2 H+, proton + 2 Reduced ferredoxin + Antheraxanthin -> H2O, water + 2 Oxidized ferredoxin + Violaxanthin  (chloroplast)
   Genes: ATSus_1_5G65640

18. alpha-carotene,reduced ferredoxin [iron-sulfur] cluster:oxygen 3-oxidoreductase (reversible), EC 1.14.15.24
   H2O, water + 2 Oxidized ferredoxin + Zeinoxanthin -> O2, oxygen + 2 H+, proton + 2 Reduced ferredoxin + alpha-Carotene  (chloroplast)
   Genes: ATSus_1_5G51370

19. 9-cis-Violaxanthin:9-cis-epoxycarotenoid dioxygenase
   O2, oxygen + 9-cis-Violaxanthin -> Xanthoxin + C25-Epoxy-apo-aldehyde  (chloroplast)
   Genes: ATSus_1_1G70110

20. 9-cis-Violaxanthin:9-cis-epoxycarotenoid dioxygenase (reversible)
   Xanthoxin + C25-Epoxy-apo-aldehyde -> O2, oxygen + 9-cis-Violaxanthin  (chloroplast)
   Genes: ATSus_1_1G70110

21. 9-cis-Violaxanthin:9-cis-epoxycarotenoid dioxygenase
   O2, oxygen + 9-cis-Violaxanthin -> Xanthoxin + C25-Epoxy-apo-aldehyde  (chloroplast)
   Genes: ATSus_1_3G23570

22. 9-cis-Violaxanthin:9-cis-epoxycarotenoid dioxygenase (reversible)
   Xanthoxin + C25-Epoxy-apo-aldehyde -> O2, oxygen + 9-cis-Violaxanthin  (chloroplast)
   Genes: ATSus_1_3G23570

23. 9-cis-Violaxanthin:9-cis-epoxycarotenoid dioxygenase
   O2, oxygen + 9-cis-Violaxanthin -> Xanthoxin + C25-Epoxy-apo-aldehyde  (chloroplast)
   Genes: ATSus_1_4G25640

24. 9-cis-Violaxanthin:9-cis-epoxycarotenoid dioxygenase (reversible)
   Xanthoxin + C25-Epoxy-apo-aldehyde -> O2, oxygen + 9-cis-Violaxanthin  (chloroplast)
   Genes: ATSus_1_4G25640

25. alpha-carotene,reduced ferredoxin [iron-sulfur] cluster:oxygen 3-oxidoreductase, EC 1.14.15.24
   O2, oxygen + 2 H+, proton + 2 Reduced ferredoxin + alpha-Carotene -> H2O, water + 2 Oxidized ferredoxin + Zeinoxanthin  (chloroplast)
   Genes: ATSus_1_4G32810

26. zeinoxanthin,[reduced NADPH---hemoprotein reductase]:oxygen oxidoreductase (3-hydroxylating) (reversible), EC 1.14.14.158
   H2O, water + [Oxidized NADPH---hemoprotein reductase] + Lutein -> O2, oxygen + H+, proton + [Reduced NADPH---hemoprotein reductase] + Zeinoxanthin  (chloroplast)
   Genes: ATSus_1_3G48900

27. alpha-carotene,reduced ferredoxin [iron-sulfur] cluster:oxygen 3-oxidoreductase, EC 1.14.15.24
   O2, oxygen + 2 H+, proton + 2 Reduced ferredoxin + alpha-Carotene -> H2O, water + 2 Oxidized ferredoxin + Zeinoxanthin  (chloroplast)
   Genes: ATSus_1_5G51370

28. echinenone,reduced ferredoxin [iron-sulfur] cluster:oxygen 3-oxidoreductase (reversible), EC 1.14.15.24
   H2O, water + 2 Oxidized ferredoxin + 3'-Hydroxyechinenone -> O2, oxygen + 2 H+, proton + 2 Reduced ferredoxin + Echinenone  (chloroplast)
   Genes: ATSus_1_4G32810

29. zeinoxanthin,[reduced NADPH---hemoprotein reductase]:oxygen oxidoreductase (3-hydroxylating), EC 1.14.14.158
   O2, oxygen + H+, proton + [Reduced NADPH---hemoprotein reductase] + Zeinoxanthin -> H2O, water + [Oxidized NADPH---hemoprotein reductase] + Lutein  (chloroplast)
   Genes: ATSus_1_3G48900

30. echinenone,reduced ferredoxin [iron-sulfur] cluster:oxygen 3-oxidoreductase (reversible), EC 1.14.15.24
   H2O, water + 2 Oxidized ferredoxin + 3'-Hydroxyechinenone -> O2, oxygen + 2 H+, proton + 2 Reduced ferredoxin + Echinenone  (chloroplast)
   Genes: ATSus_1_5G51370

31. beta-carotene,reduced ferredoxin [iron-sulfur] cluster:oxygen 3-oxidoreductase, EC 1.14.15.24
   O2, oxygen + 2 H+, proton + 2 Reduced ferredoxin + beta-Carotene -> H2O, water + 2 Oxidized ferredoxin + beta-Cryptoxanthin  (chloroplast)
   Genes: ATSus_1_4G32810

32. echinenone,reduced ferredoxin [iron-sulfur] cluster:oxygen 3-oxidoreductase (reversible), EC 1.14.15.24
   H2O, water + 2 Oxidized ferredoxin + 3-Hydroxyechinenone -> O2, oxygen + 2 H+, proton + 2 Reduced ferredoxin + Echinenone  (chloroplast)
   Genes: ATSus_1_4G32810

33. beta-carotene,reduced ferredoxin [iron-sulfur] cluster:oxygen 3-oxidoreductase, EC 1.14.15.24
   O2, oxygen + 2 H+, proton + 2 Reduced ferredoxin + beta-Carotene -> H2O, water + 2 Oxidized ferredoxin + beta-Cryptoxanthin  (chloroplast)
   Genes: ATSus_1_5G51370

34. echinenone,reduced ferredoxin [iron-sulfur] cluster:oxygen 3-oxidoreductase (reversible), EC 1.14.15.24
   H2O, water + 2 Oxidized ferredoxin + 3-Hydroxyechinenone -> O2, oxygen + 2 H+, proton + 2 Reduced ferredoxin + Echinenone  (chloroplast)
   Genes: ATSus_1_5G51370

35. beta-cryptoxanthin,reduced ferredoxin [iron-sulfur] cluster:oxygen 3-oxidoreductase, EC 1.14.15.24
   O2, oxygen + 2 H+, proton + 2 Reduced ferredoxin + beta-Cryptoxanthin -> H2O, water + 2 Oxidized ferredoxin + Zeaxanthin  (chloroplast)
   Genes: ATSus_1_4G32810

36. canthaxanthin,reduced ferredoxin [iron-sulfur] cluster:oxygen 3-oxidoreductase (reversible)
   H2O, water + 2 Oxidized ferredoxin + Phoenicoxanthin -> O2, oxygen + 2 H+, proton + 2 Reduced ferredoxin + Canthaxanthin  (chloroplast)
   Genes: ATSus_1_4G32810

37. beta-cryptoxanthin,reduced ferredoxin [iron-sulfur] cluster:oxygen 3-oxidoreductase, EC 1.14.15.24
   O2, oxygen + 2 H+, proton + 2 Reduced ferredoxin + beta-Cryptoxanthin -> H2O, water + 2 Oxidized ferredoxin + Zeaxanthin  (chloroplast)
   Genes: ATSus_1_5G51370

38. canthaxanthin,reduced ferredoxin [iron-sulfur] cluster:oxygen 3-oxidoreductase (reversible)
   H2O, water + 2 Oxidized ferredoxin + Phoenicoxanthin -> O2, oxygen + 2 H+, proton + 2 Reduced ferredoxin + Canthaxanthin  (chloroplast)
   Genes: ATSus_1_5G51370

39. echinenone,reduced ferredoxin [iron-sulfur] cluster:oxygen 3-oxidoreductase, EC 1.14.15.24
   O2, oxygen + 2 H+, proton + 2 Reduced ferredoxin + Echinenone -> H2O, water + 2 Oxidized ferredoxin + 3'-Hydroxyechinenone  (chloroplast)
   Genes: ATSus_1_4G32810

40. 3'-hydroxyechinenone,reduced ferredoxin [iron-sulfur] cluster:oxygen 3-oxidoreductase (reversible), EC 1.14.15.24
   H2O, water + 2 Oxidized ferredoxin + Adonixanthin -> O2, oxygen + 2 H+, proton + 2 Reduced ferredoxin + 3'-Hydroxyechinenone  (chloroplast)
   Genes: ATSus_1_4G32810

41. echinenone,reduced ferredoxin [iron-sulfur] cluster:oxygen 3-oxidoreductase, EC 1.14.15.24
   O2, oxygen + 2 H+, proton + 2 Reduced ferredoxin + Echinenone -> H2O, water + 2 Oxidized ferredoxin + 3'-Hydroxyechinenone  (chloroplast)
   Genes: ATSus_1_5G51370

42. 3'-hydroxyechinenone,reduced ferredoxin [iron-sulfur] cluster:oxygen 3-oxidoreductase (reversible), EC 1.14.15.24
   H2O, water + 2 Oxidized ferredoxin + Adonixanthin -> O2, oxygen + 2 H+, proton + 2 Reduced ferredoxin + 3'-Hydroxyechinenone  (chloroplast)
   Genes: ATSus_1_5G51370

43. echinenone,reduced ferredoxin [iron-sulfur] cluster:oxygen 3-oxidoreductase, EC 1.14.15.24
   O2, oxygen + 2 H+, proton + 2 Reduced ferredoxin + Echinenone -> H2O, water + 2 Oxidized ferredoxin + 3-Hydroxyechinenone  (chloroplast)
   Genes: ATSus_1_4G32810

44. 3-hydroxyechinenone,reduced ferredoxin [iron-sulfur] cluster:oxygen 3-oxidoreductase (reversible), EC 1.14.15.24
   H2O, water + 2 Oxidized ferredoxin + Adonixanthin -> O2, oxygen + 2 H+, proton + 2 Reduced ferredoxin + 3-Hydroxyechinenone  (chloroplast)
   Genes: ATSus_1_4G32810

45. echinenone,reduced ferredoxin [iron-sulfur] cluster:oxygen 3-oxidoreductase, EC 1.14.15.24
   O2, oxygen + 2 H+, proton + 2 Reduced ferredoxin + Echinenone -> H2O, water + 2 Oxidized ferredoxin + 3-Hydroxyechinenone  (chloroplast)
   Genes: ATSus_1_5G51370

46. 3-hydroxyechinenone,reduced ferredoxin [iron-sulfur] cluster:oxygen 3-oxidoreductase (reversible), EC 1.14.15.24
   H2O, water + 2 Oxidized ferredoxin + Adonixanthin -> O2, oxygen + 2 H+, proton + 2 Reduced ferredoxin + 3-Hydroxyechinenone  (chloroplast)
   Genes: ATSus_1_5G51370

47. canthaxanthin,reduced ferredoxin [iron-sulfur] cluster:oxygen 3-oxidoreductase
   O2, oxygen + 2 H+, proton + 2 Reduced ferredoxin + Canthaxanthin -> H2O, water + 2 Oxidized ferredoxin + Phoenicoxanthin  (chloroplast)
   Genes: ATSus_1_4G32810

48. phoenicoxanthin,reduced ferredoxin [iron-sulfur] cluster:oxygen 3'-oxidoreductase (reversible)
   H2O, water + 2 Oxidized ferredoxin + Astaxanthin -> O2, oxygen + 2 H+, proton + 2 Reduced ferredoxin + Phoenicoxanthin  (chloroplast)
   Genes: ATSus_1_4G32810

49. canthaxanthin,reduced ferredoxin [iron-sulfur] cluster:oxygen 3-oxidoreductase
   O2, oxygen + 2 H+, proton + 2 Reduced ferredoxin + Canthaxanthin -> H2O, water + 2 Oxidized ferredoxin + Phoenicoxanthin  (chloroplast)
   Genes: ATSus_1_5G51370

50. phoenicoxanthin,reduced ferredoxin [iron-sulfur] cluster:oxygen 3'-oxidoreductase (reversible)
   H2O, water + 2 Oxidized ferredoxin + Astaxanthin -> O2, oxygen + 2 H+, proton + 2 Reduced ferredoxin + Phoenicoxanthin  (chloroplast)
   Genes: ATSus_1_5G51370

51. 3'-hydroxyechinenone,reduced ferredoxin [iron-sulfur] cluster:oxygen 3-oxidoreductase, EC 1.14.15.24
   O2, oxygen + 2 H+, proton + 2 Reduced ferredoxin + 3'-Hydroxyechinenone -> H2O, water + 2 Oxidized ferredoxin + Adonixanthin  (chloroplast)
   Genes: ATSus_1_4G32810

52. alpha-carotene,[reduced NADPH---hemoprotein reductase]:oxygen oxidoreductase (3-hydroxylating) (reversible), EC 1.14.14.158
   H2O, water + [Oxidized NADPH---hemoprotein reductase] + alpha-Cryptoxanthin -> O2, oxygen + H+, proton + [Reduced NADPH---hemoprotein reductase] + alpha-Carotene  (chloroplast)
   Genes: ATSus_1_3G48900

53. 3'-hydroxyechinenone,reduced ferredoxin [iron-sulfur] cluster:oxygen 3-oxidoreductase, EC 1.14.15.24
   O2, oxygen + 2 H+, proton + 2 Reduced ferredoxin + 3'-Hydroxyechinenone -> H2O, water + 2 Oxidized ferredoxin + Adonixanthin  (chloroplast)
   Genes: ATSus_1_5G51370

54. alpha-cryptoxanthin,reduced ferredoxin [iron-sulfur] cluster:oxygen 3-oxidoreductase (reversible), EC 1.14.15.24
   H2O, water + 2 Oxidized ferredoxin + Lutein -> O2, oxygen + 2 H+, proton + 2 Reduced ferredoxin + alpha-Cryptoxanthin  (chloroplast)
   Genes: ATSus_1_4G32810

55. 3-hydroxyechinenone,reduced ferredoxin [iron-sulfur] cluster:oxygen 3-oxidoreductase, EC 1.14.15.24
   O2, oxygen + 2 H+, proton + 2 Reduced ferredoxin + 3-Hydroxyechinenone -> H2O, water + 2 Oxidized ferredoxin + Adonixanthin  (chloroplast)
   Genes: ATSus_1_4G32810

56. alpha-cryptoxanthin,reduced ferredoxin [iron-sulfur] cluster:oxygen 3-oxidoreductase (reversible), EC 1.14.15.24
   H2O, water + 2 Oxidized ferredoxin + Lutein -> O2, oxygen + 2 H+, proton + 2 Reduced ferredoxin + alpha-Cryptoxanthin  (chloroplast)
   Genes: ATSus_1_5G51370

57. 3-hydroxyechinenone,reduced ferredoxin [iron-sulfur] cluster:oxygen 3-oxidoreductase, EC 1.14.15.24
   O2, oxygen + 2 H+, proton + 2 Reduced ferredoxin + 3-Hydroxyechinenone -> H2O, water + 2 Oxidized ferredoxin + Adonixanthin  (chloroplast)
   Genes: ATSus_1_5G51370

58. phoenicoxanthin,reduced ferredoxin [iron-sulfur] cluster:oxygen 3'-oxidoreductase
   O2, oxygen + 2 H+, proton + 2 Reduced ferredoxin + Phoenicoxanthin -> H2O, water + 2 Oxidized ferredoxin + Astaxanthin  (chloroplast)
   Genes: ATSus_1_4G32810

59. phoenicoxanthin,reduced ferredoxin [iron-sulfur] cluster:oxygen 3'-oxidoreductase
   O2, oxygen + 2 H+, proton + 2 Reduced ferredoxin + Phoenicoxanthin -> H2O, water + 2 Oxidized ferredoxin + Astaxanthin  (chloroplast)
   Genes: ATSus_1_5G51370

60. alpha-carotene,[reduced NADPH---hemoprotein reductase]:oxygen oxidoreductase (3-hydroxylating), EC 1.14.14.158
   O2, oxygen + H+, proton + [Reduced NADPH---hemoprotein reductase] + alpha-Carotene -> H2O, water + [Oxidized NADPH---hemoprotein reductase] + alpha-Cryptoxanthin  (chloroplast)
   Genes: ATSus_1_3G48900

61. cytochrome P-450 reductase, EC 1.6.2.4
   NADPH + [Oxidized NADPH---hemoprotein reductase] -> NADP+ + [Reduced NADPH---hemoprotein reductase]  (chloroplast)
   Note: Probably in the ER; noother way to reduce this compound was found

62. cytochrome P-450 reductase (reversible), EC 1.6.2.4
   NADP+ + [Reduced NADPH---hemoprotein reductase] -> NADPH + [Oxidized NADPH---hemoprotein reductase]  (chloroplast)
   Note: Probably in the ER; noother way to reduce this compound was found

63. alpha-cryptoxanthin,reduced ferredoxin [iron-sulfur] cluster:oxygen 3-oxidoreductase, EC 1.14.15.24
   O2, oxygen + 2 H+, proton + 2 Reduced ferredoxin + alpha-Cryptoxanthin -> H2O, water + 2 Oxidized ferredoxin + Lutein  (chloroplast)
   Genes: ATSus_1_4G32810

64. alpha-cryptoxanthin,reduced ferredoxin [iron-sulfur] cluster:oxygen 3-oxidoreductase, EC 1.14.15.24
   O2, oxygen + 2 H+, proton + 2 Reduced ferredoxin + alpha-Cryptoxanthin -> H2O, water + 2 Oxidized ferredoxin + Lutein  (chloroplast)
   Genes: ATSus_1_5G51370

65. 9-cis-epoxycarotenoid 11,12-dioxygenase
   O2, oxygen + 9-cis-Epoxycarotenoid -> Xanthoxin + 12'-apo-Carotenal  (chloroplast)
   Genes: ATSus_1_1G70110

66. 9-cis-epoxycarotenoid 11,12-dioxygenase (reversible)
   Xanthoxin + 12'-apo-Carotenal -> O2, oxygen + 9-cis-Epoxycarotenoid  (chloroplast)
   Genes: ATSus_1_1G70110

67. 9-cis-epoxycarotenoid 11,12-dioxygenase
   O2, oxygen + 9-cis-Epoxycarotenoid -> Xanthoxin + 12'-apo-Carotenal  (chloroplast)
   Genes: ATSus_1_3G23570

68. 9-cis-epoxycarotenoid 11,12-dioxygenase (reversible)
   Xanthoxin + 12'-apo-Carotenal -> O2, oxygen + 9-cis-Epoxycarotenoid  (chloroplast)
   Genes: ATSus_1_3G23570

69. 9-cis-epoxycarotenoid 11,12-dioxygenase
   O2, oxygen + 9-cis-Epoxycarotenoid -> Xanthoxin + 12'-apo-Carotenal  (chloroplast)
   Genes: ATSus_1_4G25640

70. 9-cis-epoxycarotenoid 11,12-dioxygenase (reversible)
   Xanthoxin + 12'-apo-Carotenal -> O2, oxygen + 9-cis-Epoxycarotenoid  (chloroplast)
   Genes: ATSus_1_4G25640

71. beta-carotene,reduced ferredoxin [iron-sulfur] cluster:oxygen 3-oxidoreductase, EC 1.14.15.24
   2 O2, oxygen + 4 H+, proton + 4 Reduced ferredoxin + beta-Carotene -> 2 H2O, water + 4 Oxidized ferredoxin + Zeaxanthin  (chloroplast)
   Genes: ATSus_1_4G32810

72. zeaxanthin,NADH:oxygen oxidoreductase, EC 1.14.15.21
   2 O2, oxygen + 4 H+, proton + 4 Reduced ferredoxin + Zeaxanthin -> 2 H2O, water + 4 Oxidized ferredoxin + Violaxanthin  (chloroplast)
   Genes: ATSus_1_5G65640

73. violaxanthin:ascorbate oxidoreductase, EC 1.23.5.1
   Ascorbate + Violaxanthin -> H2O, water + Dehydroascorbate + Antheraxanthin  (chloroplast)
   Genes: ATSus_1_1G17370

74. antheraxanthin:ascorbate oxidoreductase, EC 1.23.5.1
   Ascorbate + Antheraxanthin -> H2O, water + Dehydroascorbate + Zeaxanthin  (chloroplast)
   Genes: ATSus_1_1G17370

75. beta-carotene,reduced ferredoxin [iron-sulfur] cluster:oxygen 3-oxidoreductase, EC 1.14.15.24
   2 O2, oxygen + 4 H+, proton + 4 Reduced ferredoxin + beta-Carotene -> 2 H2O, water + 4 Oxidized ferredoxin + Zeaxanthin  (chloroplast)
   Genes: ATSus_1_5G51370

76. carotenoid beta-end group lyase (decyclizing), EC 5.5.1.19
   Lycopene -> gamma-carotene  (chloroplast)

77. carotenoid beta-end group lyase (decyclizing), EC 5.5.1.19
   gamma-carotene -> beta-Carotene  (chloroplast)

78. carotenoid psi-end group lyase (decyclizing); 5.5.1.18
   Lycopene -> delta-Carotene  (chloroplast)
   Genes: ATSus_1_5G55690

79. carotenoid beta-end group lyase (decyclizing); 5.5.1.19
   delta-Carotene -> alpha-Carotene  (chloroplast)

80. carotenoid psi-end group lyase (decyclizing); 5.5.1.18
   delta-Carotene -> epsilon-Carotene  (chloroplast)
   Genes: ATSus_1_5G55690

81. carotenoid psi-end group lyase (decyclizing); 5.5.1.18 (reversible)
   epsilon-Carotene -> delta-Carotene  (chloroplast)
   Genes: ATSus_1_5G55690

82. carotenoid psi-end group lyase (decyclizing); 5.5.1.18
   all-trans-Neurosporene -> alpha-Zeacarotene  (chloroplast)
   Genes: ATSus_1_5G55690

83. carotenoid psi-end group lyase (decyclizing); 5.5.1.18 (reversible)
   alpha-Zeacarotene -> all-trans-Neurosporene  (chloroplast)
   Genes: ATSus_1_5G55690

84. 15-cis-phytoene:plastoquinone oxidoreductase, EC 1.3.5.5
   15-cis-Phytoene + 2 Plastoquinone-9 -> 2 Plastoquinol-9 + 9,15,9'-tricis-zeta-Carotene  (chloroplast)
   Genes: ATSus_1_4G21230

85. 9,15,9'-tricis-zeta-carotene cis-trans-isomerase
   9,15,9'-tricis-zeta-Carotene -> 9,9'-dicis-zeta-Carotene  (chloroplast)
   Genes: ATSus_1_1G19710

86. 9,15,9'-tricis-zeta-carotene cis-trans-isomerase (reversible)
   9,9'-dicis-zeta-Carotene -> 9,15,9'-tricis-zeta-Carotene  (chloroplast)
   Genes: ATSus_1_1G19710

87. 15-cis-phytoene:plastoquinone oxidoreductase, EC 1.3.5.5
   15-cis-Phytoene + Plastoquinone-9 -> Plastoquinol-9 + 15,9'-dicis-Phytofluene  (chloroplast)
   Genes: ATSus_1_4G21230

88. 15,9'-dicis-phytofluene:plastoquinone oxidoreductase, EC 1.3.5.5
   Plastoquinone-9 + 15,9'-dicis-Phytofluene -> Plastoquinol-9 + 9,15,9'-tricis-zeta-Carotene  (chloroplast)
   Genes: ATSus_1_4G21230